Metabolic pathways - Tumebacillus algifaecis (part 3 of 6)
KEGG pathway tab01100
Organism: Tumebacillus algifaecis (Prokaryotes > Bacteria > Bacilli > Tumebacillus)
Genes are placed on KEGG's reference pathway by orthology. The organism may not use every step.

[Cysteine biosynthesis, serine => cysteine (module M00021, complete in this genome)]
(2) O-Acetyl-L-serine + Hydrogen sulfide <=> L-Cysteine. O-Acetyl-L-serine + Hydrogen sulfide <=> L-Cysteine + Acetate (R00897, EC 2.5.1.47). Catalysed by cysteine synthase: cysK (CIG75_09095), cysK (CIG75_20110).

[UDP-GlcA/GalA biosynthesis, UDP-Glc => UDP-GlcA => UDP-GalA (module M00999, complete in this genome)]
(1) UDP-glucose <=> UDP-glucuronate. UDP-glucose + H2O + 2 NAD+ <=> UDP-glucuronate + 2 NADH + 2 H+ (R00286, EC 1.1.1.22). Catalysed by UDPglucose 6-dehydrogenase: CIG75_09215.
(2) UDP-glucuronate <=> UDP-D-galacturonate (R01385, EC 5.1.3.6). Catalysed by UDP-glucuronate 4-epimerase: CIG75_18505.

[Cobalamin biosynthesis, anaerobic, uroporphyrinogen III => sirohydrochlorin => cobyrinate a,c-diamide (module M00924, partly present)]
(1) Uroporphyrinogen III <=> Precorrin 2. Reaction R03194 (cobA), as in step 6 of module M00846.
(2) Precorrin 2 <=> Sirohydrochlorin. Reaction R03947 (CIG75_07895), as in step 7 of module M00846.
(3) Sirohydrochlorin <=> Cobalt-sirohydrochlorin. Sirohydrochlorin + Cobalt ion <=> Cobalt-sirohydrochlorin + 2 H+ (R05807, EC 4.99.1.3). Catalysed by sirohydrochlorin cobaltochelatase: CIG75_16945.
(4) Cobalt-sirohydrochlorin <=> Cobalt-factor III. Cobalt-sirohydrochlorin + S-Adenosyl-L-methionine <=> Cobalt-factor III + S-Adenosyl-L-homocysteine (R05808, EC 2.1.1.151). Catalysed by precorrin-2/cobalt-factor-2 C20-methyltransferase: cobI (CIG75_16920).
(5) Cobalt-factor III <=> Cobalt-precorrin 4. S-Adenosyl-L-methionine + Cobalt-factor III + Reduced acceptor <=> S-Adenosyl-L-homocysteine + Cobalt-precorrin 4 + Acceptor (R11580, EC 2.1.1.272). Catalysed by cobalt-factor III methyltransferase: cobJ (CIG75_16950).
(6) Cobalt-precorrin 4 <=> Cobalt-precorrin 5A. Cobalt-precorrin 4 + S-Adenosyl-L-methionine <=> Cobalt-precorrin 5A + S-Adenosyl-L-homocysteine (R05810, EC 2.1.1.271). Catalysed by precorrin-4/cobalt-precorrin-4 C11-methyltransferase: cobM (CIG75_16915).
(7) Cobalt-precorrin 5A <=> Cobalt-precorrin 5B. Cobalt-precorrin 5A + H2O <=> Cobalt-precorrin 5B + Acetaldehyde (R07772, EC 3.7.1.12). Catalysed by cobalt-precorrin 5A hydrolase: CIG75_16910.
(8) Cobalt-precorrin 5B <=> Cobalt-precorrin 6. Cobalt-precorrin 5B + S-Adenosyl-L-methionine <=> Cobalt-precorrin 6 + S-Adenosyl-L-homocysteine (R07773, EC 2.1.1.195). Catalysed by cobalt-precorrin-5B (C1)-methyltransferase: CIG75_16930.
(9) Cobalt-precorrin 6 <=> Cobalt-dihydro-precorrin 6. Cobalt-precorrin 6 + NADH + H+ <=> Cobalt-dihydro-precorrin 6 + NAD+ (R05812, EC 1.3.1.106). Catalysed by precorrin-6A/cobalt-precorrin-6A reductase: cobK (CIG75_16940).
(10) Cobalt-dihydro-precorrin 6 <=> Cobalt-precorrin 7. Cobalt-dihydro-precorrin 6 + S-Adenosyl-L-methionine <=> Cobalt-precorrin 7 + S-Adenosyl-L-homocysteine + CO2 (R07774, EC 2.1.1.196). Catalysed by precorrin-6B C5,15-methyltransferase / cobalt-precorrin-6B C5,C15-methyltransferase: CIG75_16925.
(11) Cobalt-precorrin 7 <=> Cobalt-precorrin 8. Cobalt-precorrin 7 + S-Adenosyl-L-methionine <=> Cobalt-precorrin 8 + S-Adenosyl-L-homocysteine (R07775, EC 2.1.1.289). Catalysed by precorrin-6B C5,15-methyltransferase / cobalt-precorrin-6B C5,C15-methyltransferase: CIG75_16925.
(12) Cobalt-precorrin 8 <=> Cobyrinate (R05814, EC 5.4.99.60). Catalysed by precorrin-8X/cobalt-precorrin-8 methylmutase: CIG75_16935.
(13) Cobyrinate <=> Cob(II)yrinate a,c diamide. Cobyrinate + 2 L-Glutamine + 2 ATP + 2 H2O <=> Cob(II)yrinate a,c diamide + 2 L-Glutamate + 2 ADP + 2 Orthophosphate (R05815, EC 6.3.5.11). Catalysed by cobyrinic acid a,c-diamide synthase: CIG75_16905.

[De novo purine biosynthesis, PRPP + glutamine => IMP (module M00048, partly present)]
(1) 5-Phospho-alpha-D-ribose 1-diphosphate + L-Glutamine <=> 5-Phosphoribosylamine. 5-Phosphoribosylamine + Diphosphate + L-Glutamate <=> L-Glutamine + 5-Phospho-alpha-D-ribose 1-diphosphate + H2O (R01072, EC 2.4.2.14). Catalysed by amidophosphoribosyltransferase: CIG75_18665.
(2) 5-Phosphoribosylamine <=> 5'-Phosphoribosylglycinamide. ATP + 5-Phosphoribosylamine + Glycine <=> ADP + Orthophosphate + 5'-Phosphoribosylglycinamide (R04144, EC 6.3.4.13). Catalysed by phosphoribosylamine---glycine ligase: CIG75_18645.
(3) 5'-Phosphoribosylglycinamide <=> 5'-Phosphoribosyl-N-formylglycinamide. 10-Formyltetrahydrofolate + 5'-Phosphoribosylglycinamide <=> Tetrahydrofolate + 5'-Phosphoribosyl-N-formylglycinamide (R04325, EC 2.1.2.2). Catalysed by phosphoribosylglycinamide formyltransferase 1: CIG75_18655.
(4) 5'-Phosphoribosyl-N-formylglycinamide <=> 2-(Formamido)-N1-(5'-phosphoribosyl)acetamidine. ATP + 5'-Phosphoribosyl-N-formylglycinamide + L-Glutamine + H2O <=> ADP + Orthophosphate + 2-(Formamido)-N1-(5'-phosphoribosyl)acetamidine + L-Glutamate (R04463, EC 6.3.5.3). Catalysed by phosphoribosylformylglycinamidine synthase subunit PurS: CIG75_18680; phosphoribosylformylglycinamidine synthase subunit PurQ / glutaminase: CIG75_18675; phosphoribosylformylglycinamidine synthase subunit PurL: CIG75_18670.
(5) 2-(Formamido)-N1-(5'-phosphoribosyl)acetamidine <=> Aminoimidazole ribotide. ATP + 2-(Formamido)-N1-(5'-phosphoribosyl)acetamidine <=> ADP + Orthophosphate + Aminoimidazole ribotide (R04208, EC 6.3.3.1). Catalysed by phosphoribosylformylglycinamidine cyclo-ligase: CIG75_18660.
(6) Aminoimidazole ribotide <=> 5-Carboxyamino-1-(5-phospho-D-ribosyl)imidazole. Reaction R07404. No gene is listed for this step.
(7) 5-Carboxyamino-1-(5-phospho-D-ribosyl)imidazole <=> 1-(5-Phospho-D-ribosyl)-5-amino-4-imidazolecarboxylate (R07405, EC 5.4.99.18). Catalysed by 5-(carboxyamino)imidazole ribonucleotide mutase: purE (CIG75_18695).
(8) 1-(5-Phospho-D-ribosyl)-5-amino-4-imidazolecarboxylate <=> 1-(5'-Phosphoribosyl)-5-amino-4-(N-succinocarboxamide)-imidazole. ATP + 1-(5-Phospho-D-ribosyl)-5-amino-4-imidazolecarboxylate + L-Aspartate <=> ADP + Orthophosphate + 1-(5'-Phosphoribosyl)-5-amino-4-(N-succinocarboxamide)-imidazole (R04591, EC 6.3.2.6). Catalysed by phosphoribosylaminoimidazole-succinocarboxamide synthase: CIG75_18685.
(9) 1-(5'-Phosphoribosyl)-5-amino-4-(N-succinocarboxamide)-imidazole <=> 1-(5'-Phosphoribosyl)-5-amino-4-imidazolecarboxamide. 1-(5'-Phosphoribosyl)-5-amino-4-(N-succinocarboxamide)-imidazole <=> Fumarate + 1-(5'-Phosphoribosyl)-5-amino-4-imidazolecarboxamide (R04559, EC 4.3.2.2). Catalysed by adenylosuccinate lyase: CIG75_18690.
(10) 1-(5'-Phosphoribosyl)-5-amino-4-imidazolecarboxamide <=> 1-(5'-Phosphoribosyl)-5-formamido-4-imidazolecarboxamide. 10-Formyltetrahydrofolate + 1-(5'-Phosphoribosyl)-5-amino-4-imidazolecarboxamide <=> Tetrahydrofolate + 1-(5'-Phosphoribosyl)-5-formamido-4-imidazolecarboxamide (R04560, EC 2.1.2.3). Catalysed by phosphoribosylaminoimidazolecarboxamide formyltransferase / IMP cyclohydrolase: CIG75_18650.
(11) 1-(5'-Phosphoribosyl)-5-formamido-4-imidazolecarboxamide <=> IMP. IMP + H2O <=> 1-(5'-Phosphoribosyl)-5-formamido-4-imidazolecarboxamide (R01127, EC 3.5.4.10). Catalysed by phosphoribosylaminoimidazolecarboxamide formyltransferase / IMP cyclohydrolase: CIG75_18650.

[Tetrahydrofolate biosynthesis, GTP => THF (module M00126, partly present)]
(1) GTP <=> Formamidopyrimidine nucleoside triphosphate. Reaction R00428 (folE), as in step 1 of module M00988.
(2) Formamidopyrimidine nucleoside triphosphate <=> 2,5-Diaminopyrimidine nucleoside triphosphate. Reaction R05046 (folE), as in step 2 of module M00988.
(3) 2,5-Diaminopyrimidine nucleoside triphosphate <=> 2,5-Diamino-6-(5'-triphosphoryl-3',4'-trihydroxy-2'-oxopentyl)-amino-4-oxopyrimidine. Reaction R05048 (folE), as in step 3 of module M00988.
(4) 2,5-Diamino-6-(5'-triphosphoryl-3',4'-trihydroxy-2'-oxopentyl)-amino-4-oxopyrimidine <=> 7,8-Dihydroneopterin 3'-triphosphate. Reaction R04639 (folE), as in step 4 of module M00988.
(5) 7,8-Dihydroneopterin 3'-triphosphate <=> Dihydroneopterin phosphate. Reaction R04638. No gene is listed for this step.
(6) Dihydroneopterin phosphate <=> 7,8-Dihydroneopterin. Reaction R04621. No gene is listed for this step.
(7) 7,8-Dihydroneopterin <=> 6-(Hydroxymethyl)-7,8-dihydropterin. 7,8-Dihydroneopterin <=> Glycolaldehyde + 6-(Hydroxymethyl)-7,8-dihydropterin (R03504, EC 4.1.2.25). Catalysed by 7,8-dihydroneopterin aldolase/epimerase/oxygenase: folB (CIG75_20100).
(8) 6-(Hydroxymethyl)-7,8-dihydropterin <=> 6-Hydroxymethyl-7,8-dihydropterin diphosphate. ATP + 6-(Hydroxymethyl)-7,8-dihydropterin <=> AMP + 6-Hydroxymethyl-7,8-dihydropterin diphosphate (R03503, EC 2.7.6.3). Catalysed by 2-amino-4-hydroxy-6-hydroxymethyldihydropteridine diphosphokinase: folK (CIG75_20095).
(9) From the product of step 7: 6-(Hydroxymethyl)-7,8-dihydropterin <=> Dihydropteroate. 6-(Hydroxymethyl)-7,8-dihydropterin + 4-Aminobenzoate <=> Dihydropteroate + H2O (R03066, EC 2.5.1.15). Catalysed by dihydropteroate synthase: folP (CIG75_20105).
(10) From the product of step 8: 6-Hydroxymethyl-7,8-dihydropterin diphosphate <=> Dihydropteroate. 6-Hydroxymethyl-7,8-dihydropterin diphosphate + 4-Aminobenzoate <=> Diphosphate + Dihydropteroate (R03067, EC 2.5.1.15). Catalysed by dihydropteroate synthase: folP.
(11) Dihydropteroate <=> Dihydrofolate. ATP + Dihydropteroate + L-Glutamate <=> ADP + Orthophosphate + Dihydrofolate (R02237, EC 6.3.2.12, 6.3.2.17). Catalysed by dihydrofolate synthase / folylpolyglutamate synthase: CIG75_08025.
(12) Dihydrofolate <=> Tetrahydrofolate. Reaction R00936 or R00939. No gene is listed for this step.

[Lysine biosynthesis, acetyl-DAP pathway, aspartate => lysine (module M00525, partly present)]
(1) L-Aspartate <=> 4-Phospho-L-aspartate. Reaction R00480 (CIG75_07720, CIG75_11720), as in step 1 of module M00017.
(2) 4-Phospho-L-aspartate <=> L-Aspartate 4-semialdehyde. Reaction R02291 (CIG75_11725), as in step 2 of module M00017.
(3) L-Aspartate 4-semialdehyde <=> (2S,4S)-4-Hydroxy-2,3,4,5-tetrahydrodipicolinate. L-Aspartate 4-semialdehyde + Pyruvate <=> (2S,4S)-4-Hydroxy-2,3,4,5-tetrahydrodipicolinate + H2O (R10147, EC 4.3.3.7). Catalysed by 4-hydroxy-tetrahydrodipicolinate synthase: CIG75_11715.
(4) (2S,4S)-4-Hydroxy-2,3,4,5-tetrahydrodipicolinate <=> 2,3,4,5-Tetrahydrodipicolinate. 2,3,4,5-Tetrahydrodipicolinate + NAD+ + H2O <=> (2S,4S)-4-Hydroxy-2,3,4,5-tetrahydrodipicolinate + NADH + H+ (R04198, EC 1.17.1.8). Catalysed by 4-hydroxy-tetrahydrodipicolinate reductase: CIG75_11360. Alternatively: 2,3,4,5-Tetrahydrodipicolinate + NADP+ + H2O <=> (2S,4S)-4-Hydroxy-2,3,4,5-tetrahydrodipicolinate + NADPH + H+ (R04199, EC 1.17.1.8). Catalysed by 4-hydroxy-tetrahydrodipicolinate reductase: CIG75_11360.
(5) 2,3,4,5-Tetrahydrodipicolinate <=> N-Acetyl-L-2-amino-6-oxopimelate. 2,3,4,5-Tetrahydrodipicolinate + Acetyl-CoA + H2O <=> N-Acetyl-L-2-amino-6-oxopimelate + CoA (R04364, EC 2.3.1.89). Catalysed by tetrahydrodipicolinate N-acetyltransferase: dapD (CIG75_01745).
(6) N-Acetyl-L-2-amino-6-oxopimelate <=> N6-Acetyl-LL-2,6-diaminoheptanedioate. N6-Acetyl-LL-2,6-diaminoheptanedioate + 2-Oxoglutarate <=> N-Acetyl-L-2-amino-6-oxopimelate + L-Glutamate (R04467, EC 2.6.1.-). Catalysed by aminotransferase: CIG75_16755.
(7) N6-Acetyl-LL-2,6-diaminoheptanedioate <=> LL-2,6-Diaminoheptanedioate. N6-Acetyl-LL-2,6-diaminoheptanedioate + H2O <=> Acetate + LL-2,6-Diaminoheptanedioate (R02733, EC 3.5.1.47). Catalysed by N-acetyldiaminopimelate deacetylase: CIG75_01750.
(8) LL-2,6-Diaminoheptanedioate <=> meso-2,6-Diaminoheptanedioate (R02735, EC 5.1.1.7). Catalysed by diaminopimelate epimerase: CIG75_12545.
(9) meso-2,6-Diaminoheptanedioate <=> L-Lysine. Reaction R00451. No gene is listed for this step.

[Heme biosynthesis, plants and bacteria, glutamate => heme (module M00121, partly present)]
(1) L-Glutamate <=> L-Glutamyl-tRNA(Glu). tRNA(Glu) + L-Glutamate + ATP <=> L-Glutamyl-tRNA(Glu) + Diphosphate + AMP (R05578, EC 6.1.1.24). Catalysed by nondiscriminating glutamyl-tRNA synthetase: CIG75_19845.
(2) L-Glutamyl-tRNA(Glu) <=> (S)-4-Amino-5-oxopentanoate. Reaction R04109 (CIG75_07885), as in step 1 of module M00926.
(3) (S)-4-Amino-5-oxopentanoate <=> 5-Aminolevulinate. Reaction R02272 (CIG75_06810, hemL), as in step 2 of module M00926.
(4) 5-Aminolevulinate <=> Porphobilinogen. Reaction R00036 (CIG75_07910), as in step 3 of module M00926.
(5) Porphobilinogen <=> Hydroxymethylbilane. Reaction R00084 (CIG75_07900), as in step 4 of module M00926.
(6) Hydroxymethylbilane <=> Uroporphyrinogen III. Reaction R03165 (CIG75_07905), as in step 5 of module M00926.
(7) Uroporphyrinogen III <=> Coproporphyrinogen III. Reaction R03197 (CIG75_07225), as in step 6 of module M00926.
(8) Coproporphyrinogen III <=> Protoporphyrinogen IX. Reaction R03220 or R06895. No gene is listed for this step.
(9) Protoporphyrinogen IX <=> Protoporphyrin. Protoporphyrinogen IX + 3 Oxygen <=> Protoporphyrin + 3 Hydrogen peroxide (R03222, EC 1.3.3.4). Catalysed by protoporphyrinogen/coproporphyrinogen III oxidase: CIG75_07235.
(10) Protoporphyrin <=> Heme. Protoporphyrin + Fe2+ <=> Heme + 2 H+ (R00310, EC 4.98.1.1). Catalysed by protoporphyrin/coproporphyrin ferrochelatase: CIG75_07230.

[Deoxyribonucleotide biosynthesis, ADP/GDP/CDP/UDP => dATP/dGTP/dCTP/dUTP (module M00053, partly present)]
(1) ADP <=> dADP. dADP + Thioredoxin disulfide + H2O <=> Thioredoxin + ADP (R02017, EC 1.17.4.1). Catalysed by ribonucleoside-diphosphate reductase alpha chain: CIG75_14945.
(2) dADP <=> dATP. ATP + dADP <=> ADP + dATP (R01137, EC 2.7.4.6). Catalysed by nucleoside-diphosphate kinase: CIG75_09665.
(3) New starting compound: GDP <=> dGDP. dGDP + Thioredoxin disulfide + H2O <=> GDP + Thioredoxin (R02019, EC 1.17.4.1). Catalysed by ribonucleoside-diphosphate reductase alpha chain: CIG75_14945.
(4) dGDP <=> dGTP. ATP + dGDP <=> ADP + dGTP (R01857, EC 2.7.4.6). Catalysed by nucleoside-diphosphate kinase: CIG75_09665.
(5) New starting compound: CDP <=> dCDP. dCDP + Thioredoxin disulfide + H2O <=> Thioredoxin + CDP (R02024, EC 1.17.4.1). Catalysed by ribonucleoside-diphosphate reductase alpha chain: CIG75_14945.
(6) dCDP <=> dCTP. ATP + dCDP <=> ADP + dCTP (R02326, EC 2.7.4.6). Catalysed by nucleoside-diphosphate kinase: CIG75_09665.
(7) New starting compound: UDP <=> dUDP. dUDP + Thioredoxin disulfide + H2O <=> Thioredoxin + UDP (R02018, EC 1.17.4.1). Catalysed by ribonucleoside-diphosphate reductase alpha chain: CIG75_14945.
(8) dUDP <=> dUTP. ATP + dUDP <=> ADP + dUTP (R02331, EC 2.7.4.6). Catalysed by nucleoside-diphosphate kinase: CIG75_09665.

[Lysine biosynthesis, succinyl-DAP pathway, aspartate => lysine (module M00016, partly present)]
(1) L-Aspartate <=> 4-Phospho-L-aspartate. Reaction R00480 (CIG75_07720, CIG75_11720), as in step 1 of module M00017.
(2) 4-Phospho-L-aspartate <=> L-Aspartate 4-semialdehyde. Reaction R02291 (CIG75_11725), as in step 2 of module M00017.
(3) L-Aspartate 4-semialdehyde <=> (2S,4S)-4-Hydroxy-2,3,4,5-tetrahydrodipicolinate. Reaction R10147 (CIG75_11715), as in step 3 of module M00525.
(4) (2S,4S)-4-Hydroxy-2,3,4,5-tetrahydrodipicolinate <=> 2,3,4,5-Tetrahydrodipicolinate. Reaction R04198 (CIG75_11360), as in step 4 of module M00525. Alternatively: Reaction R04199 (CIG75_11360), as in step 4 of module M00525.
(5) 2,3,4,5-Tetrahydrodipicolinate <=> N-Succinyl-2-L-amino-6-oxoheptanedioate. Reaction R04365. No gene is listed for this step.
(6) N-Succinyl-2-L-amino-6-oxoheptanedioate <=> N-Succinyl-LL-2,6-diaminoheptanedioate. N-Succinyl-LL-2,6-diaminoheptanedioate + 2-Oxoglutarate <=> N-Succinyl-2-L-amino-6-oxoheptanedioate + L-Glutamate (R04475, EC 2.6.1.17). Catalysed by acetylornithine/N-succinyldiaminopimelate aminotransferase: CIG75_18850.
(7) N-Succinyl-LL-2,6-diaminoheptanedioate <=> LL-2,6-Diaminoheptanedioate. N-Succinyl-LL-2,6-diaminoheptanedioate + H2O <=> Succinate + LL-2,6-Diaminoheptanedioate (R02734, EC 3.5.1.18). Catalysed by succinyl-diaminopimelate desuccinylase: CIG75_09270.
(8) LL-2,6-Diaminoheptanedioate <=> meso-2,6-Diaminoheptanedioate. Reaction R02735 (CIG75_12545), as in step 8 of module M00525.
(9) meso-2,6-Diaminoheptanedioate <=> L-Lysine. Reaction R00451. No gene is listed for this step.

[Pimeloyl-ACP biosynthesis, BioC-BioH pathway, malonyl-ACP => pimeloyl-ACP (module M00572, partly present)]
(1) Malonyl-[acyl-carrier protein] <=> Malonyl-[acp] methyl ester. Reaction R09543. No gene is listed for this step.
(2) Malonyl-[acp] methyl ester <=> 3-Ketoglutaryl-[acp] methyl ester. Malonyl-[acp] methyl ester + Malonyl-[acyl-carrier protein] <=> 3-Ketoglutaryl-[acp] methyl ester + CO2 + Acyl-carrier protein (R10115, EC 2.3.1.179). Catalysed by 3-oxoacyl-[acyl-carrier-protein] synthase II: fabF.
(3) 3-Ketoglutaryl-[acp] methyl ester <=> 3-Hydroxyglutaryl-[acp] methyl ester. 3-Ketoglutaryl-[acp] methyl ester + NADPH + H+ <=> 3-Hydroxyglutaryl-[acp] methyl ester + NADP+ (R10116, EC 1.1.1.100). Catalysed by 3-oxoacyl-[acyl-carrier protein] reductase: CIG75_10100, CIG75_12360, CIG75_13605.
(4) 3-Hydroxyglutaryl-[acp] methyl ester <=> Enoylglutaryl-[acp] methyl ester. 3-Hydroxyglutaryl-[acp] methyl ester <=> Enoylglutaryl-[acp] methyl ester + H2O (R10117, EC 4.2.1.59). Catalysed by 3-hydroxyacyl-[acyl-carrier-protein] dehydratase: fabZ.
(5) Enoylglutaryl-[acp] methyl ester <=> Glutaryl-[acp] methyl ester. Enoylglutaryl-[acp] methyl ester + NADPH + H+ <=> Glutaryl-[acp] methyl ester + NADP+ (R10118, EC 1.3.1.10). Catalysed by enoyl-[acyl-carrier protein] reductase I: CIG75_05060.
(6) Glutaryl-[acp] methyl ester <=> 3-Ketopimeloyl-[acp] methyl ester. Glutaryl-[acp] methyl ester + Malonyl-[acyl-carrier protein] <=> 3-Ketopimeloyl-[acp] methyl ester + CO2 + Acyl-carrier protein (R10119, EC 2.3.1.179). Catalysed by 3-oxoacyl-[acyl-carrier-protein] synthase II: fabF.
(7) 3-Ketopimeloyl-[acp] methyl ester <=> 3-Hydroxypimeloyl-[acp] methyl ester. 3-Ketopimeloyl-[acp] methyl ester + NADPH + H+ <=> 3-Hydroxypimeloyl-[acp] methyl ester + NADP+ (R10120, EC 1.1.1.100). Catalysed by 3-oxoacyl-[acyl-carrier protein] reductase: CIG75_10100, CIG75_12360, CIG75_13605.
(8) 3-Hydroxypimeloyl-[acp] methyl ester <=> Enoylpimeloyl-[acp] methyl ester. 3-Hydroxypimeloyl-[acp] methyl ester <=> Enoylpimeloyl-[acp] methyl ester + H2O (R10121, EC 4.2.1.59). Catalysed by 3-hydroxyacyl-[acyl-carrier-protein] dehydratase: fabZ.
(9) Enoylpimeloyl-[acp] methyl ester <=> Pimeloyl-[acyl-carrier protein] methyl ester. Enoylpimeloyl-[acp] methyl ester + NADPH + H+ <=> Pimeloyl-[acyl-carrier protein] methyl ester + NADP+ (R10122, EC 1.3.1.10). Catalysed by enoyl-[acyl-carrier protein] reductase I: CIG75_05060.
(10) Pimeloyl-[acyl-carrier protein] methyl ester <=> Pimeloyl-[acyl-carrier protein]. Reaction R09725. No gene is listed for this step.

[Cobalamin biosynthesis, aerobic, uroporphyrinogen III => precorrin 2 => cobyrinate a,c-diamide (module M00925, partly present)]
(1) Uroporphyrinogen III <=> Precorrin 2. Reaction R03194 (cobA), as in step 6 of module M00846.
(2) Precorrin 2 <=> Precorrin 3A. S-Adenosyl-L-methionine + Precorrin 2 <=> S-Adenosyl-L-homocysteine + Precorrin 3A + H+ (R03948, EC 2.1.1.130). Catalysed by precorrin-2/cobalt-factor-2 C20-methyltransferase: cobI.
(3) Precorrin 3A <=> Precorrin 3B. Reaction R05217. No gene is listed for this step.
(4) Precorrin 3B <=> Precorrin 4. Reaction R05180. No gene is listed for this step.
(5) Precorrin 4 <=> Precorrin 5. S-Adenosyl-L-methionine + Precorrin 4 <=> S-Adenosyl-L-homocysteine + Precorrin 5 (R05181, EC 2.1.1.133). Catalysed by precorrin-4/cobalt-precorrin-4 C11-methyltransferase: cobM.
(6) Precorrin 5 <=> Precorrin 6X. Reaction R05219. No gene is listed for this step.
(7) Precorrin 6X <=> Precorrin 6Y. Precorrin 6Y + NADP+ <=> Precorrin 6X + NADPH + H+ (R05150, EC 1.3.1.54). Catalysed by precorrin-6A/cobalt-precorrin-6A reductase: cobK.
(8) Precorrin 6Y <=> Precorrin 8X. 2 S-Adenosyl-L-methionine + Precorrin 6Y <=> 2 S-Adenosyl-L-homocysteine + Precorrin 8X + CO2 (R05149, EC 2.1.1.132). Catalysed by precorrin-6B C5,15-methyltransferase / cobalt-precorrin-6B C5,C15-methyltransferase: CIG75_16925.
(9) Precorrin 8X <=> Hydrogenobyrinate (R05177, EC 5.4.99.61). Catalysed by precorrin-8X/cobalt-precorrin-8 methylmutase: CIG75_16935.
(10) Hydrogenobyrinate <=> Hydrogenobyrinate a,c diamide. Hydrogenobyrinate + 2 L-Glutamine + 2 ATP + 2 H2O <=> Hydrogenobyrinate a,c diamide + 2 Orthophosphate + 2 L-Glutamate + 2 ADP (R05224, EC 6.3.5.9). Catalysed by cobyrinic acid a,c-diamide synthase: CIG75_16905.
(11) Hydrogenobyrinate a,c diamide <=> Cob(II)yrinate a,c diamide. Reaction R05227. No gene is listed for this step.

[Thiamine biosynthesis, prokaryotes, AIR (+ DXP/glycine) => TMP/TPP (module M00895, partly present)]
(1) Sulfur-carrier protein <=> Adenylyl-[sulfur-carrier protein]. Reaction R07459. No gene is listed for this step.
(2) Adenylyl-[sulfur-carrier protein] <=> Thiocarboxy-[sulfur-carrier protein]. [Enzyme]-S-sulfanylcysteine + Adenylyl-[sulfur-carrier protein] + Reduced acceptor <=> AMP + Thiocarboxy-[sulfur-carrier protein] + [Enzyme]-cysteine + Acceptor (R07461, EC 2.8.1.4). Catalysed by tRNA uracil 4-sulfurtransferase: CIG75_14040.
(3) New starting compound: Glycine <=> Iminoglycine. Glycine + Oxygen <=> Iminoglycine + Hydrogen peroxide (R07463, EC 1.4.3.19). Catalysed by glycine oxidase: thiO (CIG75_15155).
(4) 1-Deoxy-D-xylulose 5-phosphate + Iminoglycine + Thiocarboxy-[sulfur-carrier protein] <=> 2-[(2R,5Z)-2-Carboxy-4-methylthiazol-5(2H)-ylidene]ethyl phosphate. 1-Deoxy-D-xylulose 5-phosphate + Iminoglycine + Thiocarboxy-[sulfur-carrier protein] <=> 2-[(2R,5Z)-2-Carboxy-4-methylthiazol-5(2H)-ylidene]ethyl phosphate + Sulfur-carrier protein + 2 H2O (R10247, EC 2.8.1.10). Catalysed by thiazole synthase: CIG75_08895.
(5) 2-[(2R,5Z)-2-Carboxy-4-methylthiazol-5(2H)-ylidene]ethyl phosphate <=> 2-(2-Carboxy-4-methylthiazol-5-yl)ethyl phosphate (R09977, EC 5.3.99.10). Catalysed by thiazole tautomerase (transcriptional regulator TenI): thiE (CIG75_15150).
(6) New starting compound: Aminoimidazole ribotide <=> 4-Amino-2-methyl-5-(phosphooxymethyl)pyrimidine. Reaction R03472. No gene is listed for this step.
(7) 4-Amino-2-methyl-5-(phosphooxymethyl)pyrimidine <=> 4-Amino-5-hydroxymethyl-2-methylpyrimidine diphosphate. ATP + 4-Amino-2-methyl-5-(phosphooxymethyl)pyrimidine <=> ADP + 4-Amino-5-hydroxymethyl-2-methylpyrimidine diphosphate (R04509, EC 2.7.4.7). Catalysed by hydroxymethylpyrimidine/phosphomethylpyrimidine kinase: thiD (CIG75_17105).
(8) 4-Amino-5-hydroxymethyl-2-methylpyrimidine diphosphate + 2-(2-Carboxy-4-methylthiazol-5-yl)ethyl phosphate <=> Thiamin monophosphate. 4-Amino-5-hydroxymethyl-2-methylpyrimidine diphosphate + 2-(2-Carboxy-4-methylthiazol-5-yl)ethyl phosphate <=> Thiamin monophosphate + Diphosphate + CO2 (R10712, EC 2.5.1.3). Catalysed by thiamine-phosphate pyrophosphorylase: thiE (CIG75_08885).
(9) Thiamin monophosphate <=> Thiamin diphosphate. ATP + Thiamin monophosphate <=> ADP + Thiamin diphosphate (R00617, EC 2.7.4.16). Catalysed by thiamine-monophosphate kinase: thiL (CIG75_17685).

[De novo pyrimidine biosynthesis, glutamine (+ PRPP) => UMP (module M00051, partly present)]
(1) L-Glutamine <=> Carbamoyl phosphate. 2 ATP + L-Glutamine + HCO3- + H2O <=> 2 ADP + Orthophosphate + L-Glutamate + Carbamoyl phosphate (R00575, EC 6.3.5.5). Catalysed by carbamoyl-phosphate synthase large subunit: CIG75_13025, CIG75_17605; carbamoyl-phosphate synthase small subunit: CIG75_13030, CIG75_17610.
(2) Carbamoyl phosphate <=> N-Carbamoyl-L-aspartate. Carbamoyl phosphate + L-Aspartate <=> Orthophosphate + N-Carbamoyl-L-aspartate (R01397, EC 2.1.3.2). Catalysed by aspartate carbamoyltransferase catalytic subunit: pyrB (CIG75_13040).
(3) N-Carbamoyl-L-aspartate <=> (S)-Dihydroorotate. (S)-Dihydroorotate + H2O <=> N-Carbamoyl-L-aspartate (R01993, EC 3.5.2.3). Catalysed by dihydroorotase: CIG75_13035.
(4) (S)-Dihydroorotate <=> Orotate. (S)-Dihydroorotate + NAD+ <=> Orotate + H+ + NADH (R01869, EC 1.3.1.14). Catalysed by dihydroorotate dehydrogenase electron transfer subunit: CIG75_13020; dihydroorotate dehydrogenase (NAD+) catalytic subunit: CIG75_13015.
(5) Orotate + 5-Phospho-alpha-D-ribose 1-diphosphate <=> Orotidine 5'-phosphate. Orotidine 5'-phosphate + Diphosphate <=> Orotate + 5-Phospho-alpha-D-ribose 1-diphosphate (R01870, EC 2.4.2.10). Catalysed by orotate phosphoribosyltransferase: pyrE (CIG75_00830), CIG75_13005.
(6) Orotidine 5'-phosphate <=> UMP. Orotidine 5'-phosphate <=> UMP + CO2 (R00965, EC 4.1.1.23). Catalysed by orotidine-5'-phosphate decarboxylase: pyrF (CIG75_13010).

[Leucine degradation, leucine => acetoacetate + acetyl-CoA (module M00036, partly present)]
(1) L-Leucine <=> 4-Methyl-2-oxopentanoate. L-Leucine + 2-Oxoglutarate <=> 4-Methyl-2-oxopentanoate + L-Glutamate (R01090, EC 2.6.1.42). Catalysed by branched-chain amino acid aminotransferase: CIG75_14485.
(2) 4-Methyl-2-oxopentanoate + Enzyme N6-(lipoyl)lysine => [Dihydrolipoyllysine-residue (2-methylpropanoyl)transferase] S-(3-methylbutanoyl)dihydrolipoyllysine. 4-Methyl-2-oxopentanoate + Thiamin diphosphate <=> 3-Methyl-1-hydroxybutyl-ThPP + CO2 (R07601, EC 1.2.4.4). Catalysed by 2-oxoisovalerate dehydrogenase E1 component subunit alpha: CIG75_08415; 2-oxoisovalerate dehydrogenase E1 component subunit beta: CIG75_08420. Then: 3-Methyl-1-hydroxybutyl-ThPP + Enzyme N6-(lipoyl)lysine <=> [Dihydrolipoyllysine-residue (2-methylpropanoyl)transferase] S-(3-methylbutanoyl)dihydrolipoyllysine + Thiamin diphosphate (R07602, EC 1.2.4.4). Catalysed by 2-oxoisovalerate dehydrogenase E1 component subunit alpha: CIG75_08415; 2-oxoisovalerate dehydrogenase E1 component subunit beta: CIG75_08420.
(3) [Dihydrolipoyllysine-residue (2-methylpropanoyl)transferase] S-(3-methylbutanoyl)dihydrolipoyllysine <=> 3-Methylbutanoyl-CoA + Enzyme N6-(dihydrolipoyl)lysine. 3-Methylbutanoyl-CoA + Enzyme N6-(dihydrolipoyl)lysine <=> CoA + [Dihydrolipoyllysine-residue (2-methylpropanoyl)transferase] S-(3-methylbutanoyl)dihydrolipoyllysine (R04097, EC 2.3.1.168). Catalysed by 2-oxoisovalerate dehydrogenase E2 component (dihydrolipoyl transacylase): CIG75_08425.
(4) Enzyme N6-(dihydrolipoyl)lysine <=> Enzyme N6-(lipoyl)lysine. Reaction R07618 (lpdA), as in step 6 of module M00009.
(5) From the product of step 3: 3-Methylbutanoyl-CoA <=> 3-Methylcrotonyl-CoA. Reaction R04095. No gene is listed for this step.
(6) 3-Methylcrotonyl-CoA <=> 3-Methylglutaconyl-CoA. Reaction R04138. No gene is listed for this step.
(7) 3-Methylglutaconyl-CoA <=> (S)-3-Hydroxy-3-methylglutaryl-CoA. Reaction R02085. No gene is listed for this step.
(8) (S)-3-Hydroxy-3-methylglutaryl-CoA <=> Acetoacetate. (S)-3-Hydroxy-3-methylglutaryl-CoA <=> Acetyl-CoA + Acetoacetate (R01360, EC 4.1.3.4). Catalysed by hydroxymethylglutaryl-CoA lyase: CIG75_13580.

[Pyrimidine deoxyribonucleotide biosynthesis, UDP => dTTP (module M00938, partly present)]
(1) UDP <=> dUDP. Reaction R02018 (CIG75_14945), as in step 7 of module M00053.
(2) dUDP <=> dUTP. Reaction R02331 (CIG75_09665), as in step 8 of module M00053.
(3) dUTP <=> dUMP. Reaction R02100. No gene is listed for this step.
(4) dUMP <=> dTMP. 5,10-Methylenetetrahydrofolate + dUMP + NADPH + H+ <=> Tetrahydrofolate + dTMP + NADP+ (R06613, EC 2.1.1.148). Catalysed by thymidylate synthase (FAD): thyX (CIG75_11525).
(5) dTMP <=> dTDP. ATP + dTMP <=> ADP + dTDP (R02094, EC 2.7.4.9). Catalysed by dTMP kinase: CIG75_00035, CIG75_03010, CIG75_09865.
(6) dTDP <=> dTTP. ATP + dTDP <=> ADP + dTTP (R02093, EC 2.7.4.6). Catalysed by nucleoside-diphosphate kinase: CIG75_09665.

[Menaquinone biosynthesis, futalosine pathway (module M00930, partly present)]
(1) Chorismate <=> 3-[(1-Carboxyvinyl)oxy]benzoate. Chorismate <=> 3-[(1-Carboxyvinyl)oxy]benzoate + H2O (R10666, EC 4.2.1.151). Catalysed by chorismate dehydratase: CIG75_09650.
(2) 3-[(1-Carboxyvinyl)oxy]benzoate <=> 6-Amino-6-deoxyfutalosine. S-Adenosyl-L-methionine + 3-[(1-Carboxyvinyl)oxy]benzoate + H2O <=> 6-Amino-6-deoxyfutalosine + L-Methionine + HCO3- (R10667, EC 2.5.1.120). Catalysed by aminodeoxyfutalosine synthase: CIG75_09645.
(3) 6-Amino-6-deoxyfutalosine <=> Futalosine. Reaction R10695. No gene is listed for this step.
(4) Futalosine <=> Dehypoxanthine futalosine. Futalosine + H2O <=> Dehypoxanthine futalosine + Hypoxanthine (R08587, EC 3.2.2.26). Catalysed by futalosine hydrolase: CIG75_17910.
(5) Dehypoxanthine futalosine <=> Cyclic dehypoxanthine futalosine. Dehypoxanthine futalosine + S-Adenosyl-L-methionine <=> Cyclic dehypoxanthine futalosine + 5'-Deoxyadenosine + L-Methionine (R08588, EC 1.21.98.1). Catalysed by cyclic dehypoxanthinyl futalosine synthase: mqnC (CIG75_09655).
(6) Cyclic dehypoxanthine futalosine <=> 1,4-Dihydroxy-6-naphthoate. Cyclic dehypoxanthine futalosine <=> 1,4-Dihydroxy-6-naphthoate + Glycerone (R08589, EC 4.1.99.29). Catalysed by 5,8-dihydroxy-2-naphthoate synthase: CIG75_17905.

[Guanine ribonucleotide biosynthesis, IMP => GDP,GTP (module M00050, partly present)]
(1) IMP <=> Xanthosine 5'-phosphate. IMP + NAD+ + H2O <=> Xanthosine 5'-phosphate + NADH + H+ (R01130, EC 1.1.1.205). Catalysed by IMP dehydrogenase: CIG75_00155.
(2) Xanthosine 5'-phosphate <=> GMP. ATP + Xanthosine 5'-phosphate + Ammonia <=> AMP + Diphosphate + GMP (R01230, EC 6.3.5.2). Catalysed by GMP synthase (glutamine-hydrolysing): CIG75_18715. Alternatively: ATP + Xanthosine 5'-phosphate + L-Glutamine + H2O <=> AMP + Diphosphate + GMP + L-Glutamate (R01231, EC 6.3.5.2). Catalysed by GMP synthase (glutamine-hydrolysing): CIG75_18715.
(3) GMP <=> GDP. Reaction R00332. No gene is listed for this step.
(4) GDP <=> GTP. ATP + GDP <=> ADP + GTP (R00330, EC 2.7.4.6). Catalysed by nucleoside-diphosphate kinase: CIG75_09665.

[Adenine ribonucleotide degradation, AMP => Urate (module M00958, partly present)]
(1) AMP <=> IMP. Reaction R00181. No gene is listed for this step.
(2) IMP <=> Inosine. IMP + H2O <=> Inosine + Orthophosphate (R01126, EC 3.1.3.5). Catalysed by 5'-nucleotidase: CIG75_05255, CIG75_15225; 5'/3'-nucleotidase: CIG75_09975.
(3) From the substrate of step 1: AMP <=> Adenosine. AMP + H2O <=> Adenosine + Orthophosphate (R00183, EC 3.1.3.5). Catalysed by 5'-nucleotidase: CIG75_05255, CIG75_15225; 5'/3'-nucleotidase: CIG75_09975.
(4) Adenosine <=> Inosine. Adenosine + H2O <=> Inosine + Ammonia (R01560, EC 3.5.4.4). Catalysed by purine-nucleoside/S-methyl-5'-thioadenosine phosphorylase / adenosine deaminase: CIG75_13200.
(5) Inosine <=> Hypoxanthine. Inosine + Orthophosphate <=> Hypoxanthine + alpha-D-Ribose 1-phosphate (R01863, EC 2.4.2.1). Catalysed by purine-nucleoside phosphorylase: deoD (CIG75_01250); purine-nucleoside/S-methyl-5'-thioadenosine phosphorylase / adenosine deaminase: CIG75_13200.
(6) Hypoxanthine <=> Xanthine. Reaction R01768 or R01769. No gene is listed for this step.
(7) Xanthine <=> Urate. Reaction R02103 or R02107. No gene is listed for this step.

[Tyrosine biosynthesis, chorismate => HPP => tyrosine (module M00025, partly present)]
(1) Chorismate <=> Prephenate (R01715, EC 5.4.99.5). Catalysed by chorismate mutase: aroH (CIG75_10910); chorismate mutase: CIG75_08220; 3-deoxy-7-phosphoheptulonate synthase / chorismate mutase: CIG75_07595.
(2) Prephenate <=> 3-(4-Hydroxyphenyl)pyruvate. Prephenate + NAD+ <=> 3-(4-Hydroxyphenyl)pyruvate + CO2 + NADH + H+ (R01728, EC 1.3.1.12). Catalysed by prephenate dehydrogenase: CIG75_10880.
(3) 3-(4-Hydroxyphenyl)pyruvate <=> L-Tyrosine. L-Tyrosine + 2-Oxoglutarate <=> 3-(4-Hydroxyphenyl)pyruvate + L-Glutamate (R00734, EC 2.6.1.1, 2.6.1.9). Catalysed by aspartate aminotransferase: CIG75_01425; histidinol-phosphate aminotransferase: CIG75_07590.

[GABA (gamma-Aminobutyrate) shunt (module M00027, partly present)]
(1) L-Glutamate <=> 4-Aminobutanoate. Reaction R00261. No gene is listed for this step.
(2) 4-Aminobutanoate <=> Succinate semialdehyde. 4-Aminobutanoate + 2-Oxoglutarate <=> Succinate semialdehyde + L-Glutamate (R01648, EC 2.6.1.19). Catalysed by 4-aminobutyrate aminotransferase / (S)-3-amino-2-methylpropionate transaminase / 5-aminovalerate transaminase: gabT (CIG75_07395).
(3) Succinate semialdehyde <=> Succinate. Succinate semialdehyde + NAD+ + H2O <=> Succinate + NADH + H+ (R00713, EC 1.2.1.16). Catalysed by succinate-semialdehyde dehydrogenase / glutarate-semialdehyde dehydrogenase: gabD (CIG75_05080). Alternatively: Succinate semialdehyde + NADP+ + H2O <=> Succinate + NADPH + H+ (R00714, EC 1.2.1.16, 1.2.1.79). Catalysed by succinate-semialdehyde dehydrogenase / glutarate-semialdehyde dehydrogenase: gabD.

[Coenzyme M biosynthesis (module M00358, partly present)]
(1) Phosphoenolpyruvate <=> (2R)-O-Phospho-3-sulfolactate. (2R)-O-Phospho-3-sulfolactate <=> Sulfite + Phosphoenolpyruvate (R07476, EC 4.4.1.19). Catalysed by phosphosulfolactate synthase: CIG75_09285.
(2) (2R)-O-Phospho-3-sulfolactate <=> (2R)-3-Sulfolactate. Reaction R05789. No gene is listed for this step.
(3) (2R)-3-Sulfolactate <=> 3-Sulfopyruvate. (2R)-3-Sulfolactate + NAD+ <=> 3-Sulfopyruvate + NADH + H+ (R07136, EC 1.1.1.37). Catalysed by malate dehydrogenase: mdh.
